One subsystem of Citrobacter_youngae_Metacyc (JunGeng/Microbiota-D3), a genome-scale metabolic model of Citrobacter youngae: 4 reactions and 5 genes.

1. glucokinase;alpha-D-glucopyranose 6-kinase;ATP:D-glucose 6-phosphotransferase;hexokinase, EC 2.7.1.1, 2.7.1.2
   ATP + D-Glucose -> ADP + D-glucose-6-phosphate + H+  (system)
   Genes: nagC or mlc

2. phosphohexose isomerase;phosphoglucose isomerase;glucose-6-phosphate isomerase;Glucose-6-phosphate isomerase;glucose 6-phosphate isomerase, EC 5.3.1.9
   D-glucose-6-phosphate <-> beta-D-fructofuranose 6-phosphate  (system)
   Genes: pgi

3. glutamine:fructose-6-phosphate amidotransferase;D-glucosamine-6-phosphate synthase;glutaminemdashfructose-6-phosphate transaminase;glucosamine:fructose-6-phosphate aminotransferase;L-glutaminemdashD-fructose-6-phosphate aminotransferase;glucosamine-fructose-6-phosphate aminotransferase, EC 2.6.1.16
   beta-D-fructofuranose 6-phosphate + L-glutamine <-> D-Glucosamine phosphate + L-glutamate  (system)
   Genes: WP_048213784.1

4. UDP-N-acetylglucosamine pyrophosphorylase;N-acetylglucosamine-1-phosphate uridylyltransferase;N-acetylglucosamine-1-phosphate uridyltransferase;UDP-N-acetylglucosamine diphosphorylase, EC 2.7.7.23
   N-acetyl-alpha-D-glucosamine 1-phosphate + H+ + UTP -> diphosphate + UDP-N-acetyl-alpha-D-glucosamine  (system)
   Genes: glmU

Subsystem: UDP-N-acetyl-D-glucosamine biosynthesis II